Methane metabolism in Yersinia pseudotuberculosis IP 32953
Subsystem of AGORA2 Yersinia pseudotuberculosis IP 32953, a genome-scale metabolic model of Yersinia pseudotuberculosis IP 32953, version 2.01. It holds 5 reactions and 5 genes.

1. 6-phospho-3-hexuloisomerase, EC 5.3.1.27
   D-arabino-6-Phospho-hex-3-ulose <-> D-Fructose 6-phosphate  (cytosol)
   Genes: EL213_RS01795 [WP_002210024.1] or BZ17_RS14255 or WP_002209593.1
   MetaNetX MNXR85335

2. alpha,beta-Dihydroxyethyl-TPP:formaldehyde glycolaldehydetransferase
   alpha,beta-Dihydroxyethyl-ThDP + formaldehyde <-> glycerone + H+ + Thiamine diphosphate  (cytosol)
   Genes: dxs [WP_011191862.1]

3. D-Xylulose-5-phosphate:formaldehyde glycolaldehydetransferase
   formaldehyde + D-xylulose 5-phosphate(2-) <-> glycerone + Glyceraldehyde 3-phosphate  (cytosol)
   Genes: dxs [WP_011191862.1]

4. formaldehyde dehydrogenase, EC 1.1.1, 1.1.1.284
   hydroxymethylglutathione + NAD+ <-> S-formylglutathionate(1-) + H+ + NADH  (cytosol)
   Genes: BZ17_RS05540
   MetaNetX MNXR2062

5. S-(hydroxymethyl)glutathione:NADP+ oxidoreductase, EC 1.1.1.284
   S-(hydroxymethyl)glutathione(1-) + NADP+ <-> S-formylglutathionate(1-) + H+ + NADPH  (cytosol)
   Genes: BZ17_RS05540
   MetaNetX MNXR8605

Genes: EL213_RS01795, BZ17_RS14255, WP_002209593.1, dxs, BZ17_RS05540